One subsystem of SRR9205578.asm1 (Gibbons-Lab/2021_microbiome_course_data), a genome-scale metabolic model of an organism or community that the file does not name: 20 reactions and 11 genes.
The model file names no subsystems; reactions are grouped by the subsystem or pathway that their identifiers have in BiGG, VMH, KEGG or MetaCyc, so a group may be only a fragment of its pathway.

reaction | equation | compartment | EC | gene rule | PMID
Tetrahydrodipicolinate acetyltransferase | Acetyl-CoA + H2O + 2,3,4,5-Tetrahydrodipicolinate <=> N Acetyl L 2 amino 6 oxopimelate + CoA | cytosol | 2.3.1.-, 2.3.1.89 | - | -
Acetyl L L diaminopimelate aminotransferase | N Acetyl L 2 amino 6 oxopimelate + L-Glutamate => N6 Acetyl LL 2 6 diaminopimelate + 2-Oxoglutarate | cytosol | - | k141_26_7 | -
N6 acetyl LL 2 6 diaminoheptanedioate amidohydrolase | N6 Acetyl LL 2 6 diaminopimelate + H2O <=> LL-2,6-Diaminoheptanedioate + Acetate | cytosol | - | - | -
Histidinol phosphate transaminase | L-Glutamate + 3-(Imidazol-4-yl)-2-oxopropyl phosphate <=> 2-Oxoglutarate + L-Histidinol phosphate | cytosol | 2.6.1.9 | k141_12_6 | -
Dihydroxy acid dehydratase  2 3 dihydroxy 3 methylpentanoate | (R)-2,3-Dihydroxy-3-methylpentanoate => R 2 Oxo 3 methylpentanoate + H2O | cytosol | - | k141_11_76 | -
Isoleucine dehydrogenase | H2O + L-Isoleucine + NAD+ <=> R 2 Oxo 3 methylpentanoate + H+ + NADH + Ammonium | cytosol | 1.4.1.20, 1.4.1.9 | - | -
3 hydroxyisobutyrate dehydrogenase | 3-Hydroxy-2-methylpropanoate + NAD+ => 2-Methyl-3-oxopropanoate + H+ + NADH | cytosol | - | - | -
Imidazole glycerol 3 phosphate synthase | L-Glutamine + 5-[(5-phospho-1-deoxyribulos-1-ylamino)methylideneamino]-1-(5-phosphoribosyl)imidazole-4-carboxamide => 5-Amino-1-(5-Phospho-D-ribosyl)imidazole-4-carboxamide + D-erythro-1-(Imidazol-4-yl)glycerol 3-phosphate + L-Glutamate + H+ | cytosol | 2.4.2.-, 4.1.3.- | k141_6_234 | -
Imidazoleglycerol phosphate dehydratase | D-erythro-1-(Imidazol-4-yl)glycerol 3-phosphate => H2O + 3-(Imidazol-4-yl)-2-oxopropyl phosphate | cytosol | 4.2.1.19 | k141_23_250 | -
Ornithine transacetylase | N2-Acetyl-L-ornithine + L-Glutamate <=> N-Acetyl-L-glutamate + L Ornithine | cytosol | 2.3.1.35 | k141_23_276 | -
Ornithine carbamoyltransferase | Carbamoyl phosphate + L Ornithine <=> L-Citrulline + H+ + Phosphate | cytosol | 2.1.3.3 | k141_26_26 | -
L methionine S oxide reductase  trdrd | L Methionine S oxide + Reduced thioredoxin => H2O + L-Methionine + Oxidized thioredoxin | cytosol | 1.8.4.13, 1.8.4.14 | k141_17_77 | -
L methionine R oxide  H2O2 | Hydrogen peroxide + L-Methionine => H2O + L methionine R oxide | cytosol | - | k141_17_77 | -
L methionine R oxide reductase  trdrd | L methionine R oxide + Reduced thioredoxin => H2O + L-Methionine + Oxidized thioredoxin | cytosol | - | k141_17_77 | -
Phosphoribosyl AMP cyclohydrolase | H2O + 1-(5-Phosphoribosyl)-AMP => 1-(5-Phosphoribosyl)-5-[(5-phosphoribosylamino)methylideneamino]imidazole-4-carboxamide | cytosol | 3.5.4.19 | k141_6_22 | -
5 deoxyribos 5 ylhomocysteinase | H2O + S-Ribosyl-L-homocysteine => L-Homocysteine + D-Ribose | cytosol | 4.4.1.21 | - | -
Sulfinoalanine decarboxylase | L-Cysteate + H+ => CO2 + Taurine | cytosol | 4.1.1.15, 4.1.1.29 | - | -
O succinylhomoserine lyase  methanethiol | Methanethiol + O-Succinyl-L-homoserine => H+ + L-Methionine + Succinate | cytosol | 4.2.99.9 | k141_6_221 | -
Tryptophanase  L cysteine | L-Cysteine + H2O => Hydrogen sulfide + Ammonium + Pyruvate | cytosol | 4.4.1.1, 4.4.1.28, 4.4.1.8 | k141_12_147 | -
2 keto 4 methylthiobutyrate transamination | 2-keto-4-methylthiobutyrate + L-Aspartate => L-Methionine + Oxaloacetate | cytosol | - | k141_26_7 | -

Subsystem: Amino acids and related molecules